Vitamin B6 metabolism in Lactobacillus iners DSM 13335
Subsystem of 525328.13 (emmamglass/bacterialvaginosis_interactions), a genome-scale metabolic model of Lactobacillus iners DSM 13335. It holds 6 reactions and 2 genes.
The model file names no subsystems; reactions are grouped by the subsystem or pathway that their identifiers have in BiGG, VMH, KEGG or MetaCyc, so a group may be only a fragment of its pathway.
The model names genes by KEGG entries, such as lfe:LAF_0938. These are probably homologs, not this organism's own genes.

reaction | equation | compartment | EC | gene rule | PMID
rxn38692_c: 2.7.1.35 (Plastidal) | Pyridoxol + ATP <-> Pyridoxine phosphate + ADP + H+ | cytosol | 2.7.1.-, 2.7.1.35 | lfe:LAF_0938 | -
rxn38694_c: 2.7.1.35 (Plastidal) | PM + ATP <-> Pyridoxamine phosphate + ADP + H+ | cytosol | 2.7.1.35 | lfe:LAF_0938 | -
rxn03951_c: NAD-dependent threonine 4-phosphate dehydrogenase | 4-(Phosphonooxy)-threonine + NAD <-> 2-Amino-3-oxo-4-phosphonooxybutyrate + NADH + H+ | cytosol | 1.1.1.262 | rhj:HZY79_12550 | -
rxn05116_c: rxn05116 | H+ + 2-Amino-3-oxo-4-phosphonooxybutyrate -> 3-Amino-2-oxopropyl phosphate + CO2 | cytosol | - | rhj:HZY79_12550 | -
rxn38275_c: PYRIDOXINE-4-DEHYDROGENASE-RXN | NADP + Pyridoxol <-> NADPH + H+ + Pyridoxal | cytosol | 1.1.1.65 | - | -
rxn38691_c: Rxnbwi-11.D | Pyridoxal + ATP <-> Pyridoxal phosphate + ADP + H+ | cytosol | 2.7.1.35 | lfe:LAF_0938 | -